One subsystem of 2702.336 (emmamglass/Gardnerella_Pangenome), a genome-scale metabolic model of Gardnerella vaginalis: 3 reactions and 2 genes.
The model file names no subsystems; reactions are grouped by the subsystem or pathway that their identifiers have in BiGG, VMH, KEGG or MetaCyc, so a group may be only a fragment of its pathway.
Identifiers like gva:HMPREF0424_1149 are KEGG genes, often of other species, which seem to stand in for this genome's matching genes.

1. Cytosol Aminopeptidase, EC 3.4.11.1, 3.4.11.2, 3.4.11.23
   R-S-Cysteinylglycine + H2O ⇌ R-S-Alanine + Glycine  (cytosol)
   Genes: gva:HMPREF0424_1149

2. L-cysteinylglycine dipeptidase, EC 3.4.11.1, 3.4.11.2, 3.4.11.23
   Cys-Gly + H2O ⇌ Glycine + L-Cysteine  (cytosol)
   Genes: gva:HMPREF0424_1149

3. S-adenosylmethioninamine:cadaverine 3-aminopropyltransferase, EC 2.5.1.16
   Cadaverine + S-Adenosylmethioninamine ⇌ Aminopropylcadaverine + H+ + 5-Methylthioadenosine  (cytosol)
   Genes: dat:HRM2_06250

Genes: gva:HMPREF0424_1149, dat:HRM2_06250

Subsystem: Glutathione metabolism